AGORA2 Streptococcus agalactiae GB00264: NAD metabolism
Organism: Streptococcus agalactiae GB00264
14 reactions and 17 genes.

- ATP + NAD+ -> ADP + H+ + NADP+ in the cytosol. NAD Kinase (EC 2.7.1.23), encoded by SAG0322_RS116510. Rhea 18632; KEGG R00104; MetaNetX MNXR101882.
- dTTP + NAD+ -> dTDP + H+ + NADP+ in the cytosol. NAD kinase (dTTP) (EC 2.7.1.23), encoded by SAG0322_RS116510. MetaNetX MNXR94325.
- ATP + H+ + NMN -> NAD+ + Diphosphate in the cytosol. nicotinamide-nucleotide adenylyltransferase (EC 2.7.7.1, 2.7.7.18), encoded by SAG0322_RS114105. Rhea 21363; KEGG R00137; MetaNetX MNXR95841.
- ADP + H+ + NMN -> ATP + N-Ribosylnicotinamide in the cytosol. NMN phosphatase (EC 3.1.3.2), encoded by SAG0322_RS116100. MetaNetX MNXR4644.
- phosphate + N-Ribosylnicotinamide <-> H+ + Nicotinamide + alpha-D-Ribose 1-phosphate in the cytosol. Purine-Nucleoside Phosphorylase (EC 2.4.2.-, 2.4.2.1), encoded by (SAG0322_RS116945 or SAG0322_RS116955) or SAG0322_RS116955 or (WP_000173383.1 or deoD [WP_000022113.1]). KEGG R02294; MetaNetX MNXR103048.
- H2O + Nicotinamide -> Nicotinate + Ammonium in the cytosol. nicotinamidase (EC 3.5.1.19), encoded by SAG0322_RS114045. MetaNetX MNXR83458.
- H+ + Nicotinate + 5-Phospho-alpha-D-ribose 1-diphosphate -> Nicotinate D-ribonucleotide + Diphosphate in the cytosol. NAPRTase (EC 2.4.2.11), encoded by SAG0322_RS118810 or QOR44_RS01680 [WP_000276183.1]. MetaNetX MNXR101910.
- ATP + H+ + Nicotinate D-ribonucleotide -> Deamino-NAD+ + Diphosphate in the cytosol. Nicotinate-Nucleotide Adenylyltransferase (EC 2.7.7.1, 2.7.7.18), encoded by 1154913.3.1390_4.peg. Rhea 22863; KEGG R03005; MetaNetX MNXR101978.
- ATP + Deamino-NAD+ + Ammonium -> AMP + H+ + NAD+ + Diphosphate in the cytosol. NAD synthase (nh3) (EC 6.3.1.5, 6.3.5.1), encoded by 1154913.3.417.peg. Rhea 21191; KEGG R00189; MetaNetX MNXR101897.
- ATP + Deamino-NAD+ + L-glutamine + H2O -> AMP + L-glutamate + H+ + NAD+ + Diphosphate in the cytosol. NAD Synthase (Glutamine-Hydrolysing) (EC 6.3.5.1), encoded by WP_001042263.1. Rhea 24387; KEGG R00257; MetaNetX MNXR97678.
- 5,6-Dimethylbenzimidazole + Nicotinate D-ribonucleotide -> N1-(5-Phospho-alpha-D-ribosyl)-5,6-dimethylbenzimidazole + H+ + Nicotinate in the cytosol. Nicotinate-nucleotide dimethylbenzimidazole phosphoribosyltransferase (EC 2.4.2.21), no gene assigned. MetaNetX MNXR3837.
- H+ + Nicotinate + alpha-D-Ribose 1-phosphate <-> Nicotinate D-ribonucleoside + phosphate in the cytosol. nucleotide phosphatase (EC 2.4.2.1), encoded by (SAG0322_RS116945 or SAG0322_RS116955) or (deoD [WP_000022113.1] or WP_000173383.1). MetaNetX MNXR3856.
- H2O + Nicotinate D-ribonucleotide -> Nicotinate D-ribonucleoside + phosphate in the cytosol. Nicotinate D-Ribonucleotide Phosphohydrolase (EC 3.1.3.-, 3.1.3.5), encoded by SAG0322_RS112770. Rhea 30938; KEGG R03346; MetaNetX MNXR102027.
- Hydrogen peroxide + H+ + NADH -> 2 H2O + NAD+ in the cytosol. NADH peroxidase, encoded by (SAG0322_RS118715 or WP_000137259.1 or SAG0322_RS113525) or (SAG0322_RS113525 or WP_000137259.1 or SAG0322_RS118715).